output_orthofinder_from_HS (PaulineGHG/aucomana): Entner-Doudoroff pathway I
Organism: an organism or community that the file does not name
7 reactions and 11 genes.

1. phosphopyruvate hydratase (2PGADEHYDRAT-RXN)
   2-phospho-D-glycerate ⇌ H2O + phosphoenolpyruvate  (cytosol)
   Genes: ECIAI1_2887

2. pyruvate kinase I (PEPDEPHOS-RXN)
   H+ + phosphoenolpyruvate + ADP → pyruvate + ATP  (cytosol)
   Genes: (ECIAI1_1927) or (ECIAI1_1728)

3. glyceraldehyde-3-phosphate dehydrogenase (phosphorylating) (GAPOXNPHOSPHN-RXN)
   D-glyceraldehyde 3-phosphate + phosphate + NAD+ ⇌ 3-phospho-D-glyceroyl phosphate + NADH + H+  (cytosol)
   Genes: (ECIAI1_1411) or (ECIAI1_1843)

4. phosphoglycerate kinase (PHOSGLYPHOS-RXN)
   3-phospho-D-glycerate + ATP ⇌ 3-phospho-D-glyceroyl phosphate + ADP  (cytosol)
   Genes: ECIAI1_3046

5. glucose-6-phosphate 1-dehydrogenase (GLU6PDEHYDROG-RXN)
   D-glucopyranose 6-phosphate + NADP+ → 6-phospho D-glucono-1,5-lactone + NADPH + H+  (cytosol)
   Genes: ECIAI1_1925

6. 6-phosphogluconolactonase (6PGLUCONOLACT-RXN)
   6-phospho D-glucono-1,5-lactone + H2O → H+ + D-gluconate 6-phosphate  (cytosol)
   Genes: (ECIAI1_3898) or (ECIAI1_0735)

7. 2,3-bisphosphoglycerate-dependent phosphoglycerate mutase (RXN-15513)
   2-phospho-D-glycerate ⇌ 3-phospho-D-glycerate  (cytosol)
   Genes: (ECIAI1_3785) or (ECIAI1_0723)